Phosphatidate phosphatase LPIN1 (gene LPIN1, UniProt Q14693, HMDBP11805, locus 2p25.1); also called Lipin-1 (part 36 of 86)

Organism: Homo sapiens

Pathways
De Novo Triacylglycerol Biosynthesis TG(20:0/22:5(7Z,10Z,13Z,16Z,19Z)/20:3(8Z,11Z,14Z)) (SMP33901); De Novo Triacylglycerol Biosynthesis TG(20:0/22:5(7Z,10Z,13Z,16Z,19Z)/20:4(5Z,8Z,11Z,14Z)) (SMP19445); De Novo Triacylglycerol Biosynthesis TG(20:0/22:5(7Z,10Z,13Z,16Z,19Z)/20:4(8Z,11Z,14Z,17Z)) (SMP19451); De Novo Triacylglycerol Biosynthesis TG(20:0/22:5(7Z,10Z,13Z,16Z,19Z)/20:5(5Z,8Z,11Z,14Z,17Z)) (SMP19452); De Novo Triacylglycerol Biosynthesis TG(20:0/22:5(7Z,10Z,13Z,16Z,19Z)/22:0) (SMP19433); De Novo Triacylglycerol Biosynthesis TG(20:0/22:5(7Z,10Z,13Z,16Z,19Z)/22:1(13Z)) (SMP19441); De Novo Triacylglycerol Biosynthesis TG(20:0/22:5(7Z,10Z,13Z,16Z,19Z)/22:2(13Z,16Z)) (SMP19446); De Novo Triacylglycerol Biosynthesis TG(20:0/22:5(7Z,10Z,13Z,16Z,19Z)/22:4(7Z,10Z,13Z,16Z)) (SMP19447); De Novo Triacylglycerol Biosynthesis TG(20:0/22:5(7Z,10Z,13Z,16Z,19Z)/22:5(4Z,7Z,10Z,13Z,16Z)) (SMP19448); De Novo Triacylglycerol Biosynthesis TG(20:0/22:5(7Z,10Z,13Z,16Z,19Z)/22:5(7Z,10Z,13Z,16Z,19Z)) (SMP19453); De Novo Triacylglycerol Biosynthesis TG(20:0/22:5(7Z,10Z,13Z,16Z,19Z)/22:6(4Z,7Z,10Z,13Z,16Z,19Z)) (SMP19454); De Novo Triacylglycerol Biosynthesis TG(20:0/22:5(7Z,10Z,13Z,16Z,19Z)/24:0) (SMP19434); De Novo Triacylglycerol Biosynthesis TG(20:0/22:5(7Z,10Z,13Z,16Z,19Z)/24:1(15Z)) (SMP19442); De Novo Triacylglycerol Biosynthesis TG(20:0/22:6(4Z,7Z,10Z,13Z,16Z,19Z)/14:1(9Z)) (SMP19458); De Novo Triacylglycerol Biosynthesis TG(20:0/22:6(4Z,7Z,10Z,13Z,16Z,19Z)/16:1(9Z)) (SMP19459); De Novo Triacylglycerol Biosynthesis TG(20:0/22:6(4Z,7Z,10Z,13Z,16Z,19Z)/18:1(11Z)) (SMP19460); De Novo Triacylglycerol Biosynthesis TG(20:0/22:6(4Z,7Z,10Z,13Z,16Z,19Z)/18:1(9Z)) (SMP19461); De Novo Triacylglycerol Biosynthesis TG(20:0/22:6(4Z,7Z,10Z,13Z,16Z,19Z)/18:2(9Z,12Z)) (SMP19466); De Novo Triacylglycerol Biosynthesis TG(20:0/22:6(4Z,7Z,10Z,13Z,16Z,19Z)/18:3(6Z,9Z,12Z)) (SMP19467); De Novo Triacylglycerol Biosynthesis TG(20:0/22:6(4Z,7Z,10Z,13Z,16Z,19Z)/18:3(9Z,12Z,15Z)) (SMP19472); De Novo Triacylglycerol Biosynthesis TG(20:0/22:6(4Z,7Z,10Z,13Z,16Z,19Z)/18:4(6Z,9Z,12Z,15Z)) (SMP19473); De Novo Triacylglycerol Biosynthesis TG(20:0/22:6(4Z,7Z,10Z,13Z,16Z,19Z)/20:0) (SMP19455); De Novo Triacylglycerol Biosynthesis TG(20:0/22:6(4Z,7Z,10Z,13Z,16Z,19Z)/20:1(11Z)) (SMP19462); De Novo Triacylglycerol Biosynthesis TG(20:0/22:6(4Z,7Z,10Z,13Z,16Z,19Z)/20:2(11Z,14Z)) (SMP33902); De Novo Triacylglycerol Biosynthesis TG(20:0/22:6(4Z,7Z,10Z,13Z,16Z,19Z)/20:3(5Z,8Z,11Z)) (SMP19463); De Novo Triacylglycerol Biosynthesis TG(20:0/22:6(4Z,7Z,10Z,13Z,16Z,19Z)/20:3(8Z,11Z,14Z)) (SMP33903); De Novo Triacylglycerol Biosynthesis TG(20:0/22:6(4Z,7Z,10Z,13Z,16Z,19Z)/20:4(5Z,8Z,11Z,14Z)) (SMP19468); De Novo Triacylglycerol Biosynthesis TG(20:0/22:6(4Z,7Z,10Z,13Z,16Z,19Z)/20:4(8Z,11Z,14Z,17Z)) (SMP19474); De Novo Triacylglycerol Biosynthesis TG(20:0/22:6(4Z,7Z,10Z,13Z,16Z,19Z)/20:5(5Z,8Z,11Z,14Z,17Z)) (SMP19475); De Novo Triacylglycerol Biosynthesis TG(20:0/22:6(4Z,7Z,10Z,13Z,16Z,19Z)/22:0) (SMP19456); De Novo Triacylglycerol Biosynthesis TG(20:0/22:6(4Z,7Z,10Z,13Z,16Z,19Z)/22:1(13Z)) (SMP19464); De Novo Triacylglycerol Biosynthesis TG(20:0/22:6(4Z,7Z,10Z,13Z,16Z,19Z)/22:2(13Z,16Z)) (SMP19469); De Novo Triacylglycerol Biosynthesis TG(20:0/22:6(4Z,7Z,10Z,13Z,16Z,19Z)/22:4(7Z,10Z,13Z,16Z)) (SMP19470); De Novo Triacylglycerol Biosynthesis TG(20:0/22:6(4Z,7Z,10Z,13Z,16Z,19Z)/22:5(4Z,7Z,10Z,13Z,16Z)) (SMP19471); De Novo Triacylglycerol Biosynthesis TG(20:0/22:6(4Z,7Z,10Z,13Z,16Z,19Z)/22:5(7Z,10Z,13Z,16Z,19Z)) (SMP19476); De Novo Triacylglycerol Biosynthesis TG(20:0/22:6(4Z,7Z,10Z,13Z,16Z,19Z)/22:6(4Z,7Z,10Z,13Z,16Z,19Z)) (SMP19477); De Novo Triacylglycerol Biosynthesis TG(20:0/22:6(4Z,7Z,10Z,13Z,16Z,19Z)/24:0) (SMP19457); De Novo Triacylglycerol Biosynthesis TG(20:0/22:6(4Z,7Z,10Z,13Z,16Z,19Z)/24:1(15Z)) (SMP19465); De Novo Triacylglycerol Biosynthesis TG(20:0/24:0/14:1(9Z)) (SMP19001); De Novo Triacylglycerol Biosynthesis TG(20:0/24:0/16:1(9Z)) (SMP19002); De Novo Triacylglycerol Biosynthesis TG(20:0/24:0/18:1(11Z)) (SMP19003); De Novo Triacylglycerol Biosynthesis TG(20:0/24:0/18:1(9Z)) (SMP19004); De Novo Triacylglycerol Biosynthesis TG(20:0/24:0/18:2(9Z,12Z)) (SMP19009); De Novo Triacylglycerol Biosynthesis TG(20:0/24:0/18:3(6Z,9Z,12Z)) (SMP19010); De Novo Triacylglycerol Biosynthesis TG(20:0/24:0/18:3(9Z,12Z,15Z)) (SMP19015); De Novo Triacylglycerol Biosynthesis TG(20:0/24:0/18:4(6Z,9Z,12Z,15Z)) (SMP19016); De Novo Triacylglycerol Biosynthesis TG(20:0/24:0/20:0) (SMP18998); De Novo Triacylglycerol Biosynthesis TG(20:0/24:0/20:1(11Z)) (SMP19005); De Novo Triacylglycerol Biosynthesis TG(20:0/24:0/20:2(11Z,14Z)) (SMP33904); De Novo Triacylglycerol Biosynthesis TG(20:0/24:0/20:3(5Z,8Z,11Z)) (SMP19006); De Novo Triacylglycerol Biosynthesis TG(20:0/24:0/20:3(8Z,11Z,14Z)) (SMP33905); De Novo Triacylglycerol Biosynthesis TG(20:0/24:0/20:4(5Z,8Z,11Z,14Z)) (SMP19011); De Novo Triacylglycerol Biosynthesis TG(20:0/24:0/20:4(8Z,11Z,14Z,17Z)) (SMP19017); De Novo Triacylglycerol Biosynthesis TG(20:0/24:0/20:5(5Z,8Z,11Z,14Z,17Z)) (SMP19018); De Novo Triacylglycerol Biosynthesis TG(20:0/24:0/22:0) (SMP18999); De Novo Triacylglycerol Biosynthesis TG(20:0/24:0/22:1(13Z)) (SMP19007); De Novo Triacylglycerol Biosynthesis TG(20:0/24:0/22:2(13Z,16Z)) (SMP19012); De Novo Triacylglycerol Biosynthesis TG(20:0/24:0/22:4(7Z,10Z,13Z,16Z)) (SMP19013); De Novo Triacylglycerol Biosynthesis TG(20:0/24:0/22:5(4Z,7Z,10Z,13Z,16Z)) (SMP19014); De Novo Triacylglycerol Biosynthesis TG(20:0/24:0/22:5(7Z,10Z,13Z,16Z,19Z)) (SMP19019); De Novo Triacylglycerol Biosynthesis TG(20:0/24:0/22:6(4Z,7Z,10Z,13Z,16Z,19Z)) (SMP19020); De Novo Triacylglycerol Biosynthesis TG(20:0/24:0/24:0) (SMP19000); De Novo Triacylglycerol Biosynthesis TG(20:0/24:0/24:1(15Z)) (SMP19008); De Novo Triacylglycerol Biosynthesis TG(20:0/24:1(15Z)/14:1(9Z)) (SMP19183); De Novo Triacylglycerol Biosynthesis TG(20:0/24:1(15Z)/16:1(9Z)) (SMP19184); De Novo Triacylglycerol Biosynthesis TG(20:0/24:1(15Z)/18:1(11Z)) (SMP19185); De Novo Triacylglycerol Biosynthesis TG(20:0/24:1(15Z)/18:1(9Z)) (SMP19186); De Novo Triacylglycerol Biosynthesis TG(20:0/24:1(15Z)/18:2(9Z,12Z)) (SMP19191); De Novo Triacylglycerol Biosynthesis TG(20:0/24:1(15Z)/18:3(6Z,9Z,12Z)) (SMP19192); De Novo Triacylglycerol Biosynthesis TG(20:0/24:1(15Z)/18:3(9Z,12Z,15Z)) (SMP19197); De Novo Triacylglycerol Biosynthesis TG(20:0/24:1(15Z)/18:4(6Z,9Z,12Z,15Z)) (SMP19198); De Novo Triacylglycerol Biosynthesis TG(20:0/24:1(15Z)/20:0) (SMP19180); De Novo Triacylglycerol Biosynthesis TG(20:0/24:1(15Z)/20:1(11Z)) (SMP19187); De Novo Triacylglycerol Biosynthesis TG(20:0/24:1(15Z)/20:2(11Z,14Z)) (SMP33906); De Novo Triacylglycerol Biosynthesis TG(20:0/24:1(15Z)/20:3(5Z,8Z,11Z)) (SMP19188); De Novo Triacylglycerol Biosynthesis TG(20:0/24:1(15Z)/20:3(8Z,11Z,14Z)) (SMP33907); De Novo Triacylglycerol Biosynthesis TG(20:0/24:1(15Z)/20:4(5Z,8Z,11Z,14Z)) (SMP19193); De Novo Triacylglycerol Biosynthesis TG(20:0/24:1(15Z)/20:4(8Z,11Z,14Z,17Z)) (SMP19199); De Novo Triacylglycerol Biosynthesis TG(20:0/24:1(15Z)/20:5(5Z,8Z,11Z,14Z,17Z)) (SMP19200); De Novo Triacylglycerol Biosynthesis TG(20:0/24:1(15Z)/22:0) (SMP19181); De Novo Triacylglycerol Biosynthesis TG(20:0/24:1(15Z)/22:1(13Z)) (SMP19189); De Novo Triacylglycerol Biosynthesis TG(20:0/24:1(15Z)/22:2(13Z,16Z)) (SMP19194); De Novo Triacylglycerol Biosynthesis TG(20:0/24:1(15Z)/22:4(7Z,10Z,13Z,16Z)) (SMP19195); De Novo Triacylglycerol Biosynthesis TG(20:0/24:1(15Z)/22:5(4Z,7Z,10Z,13Z,16Z)) (SMP19196); De Novo Triacylglycerol Biosynthesis TG(20:0/24:1(15Z)/22:5(7Z,10Z,13Z,16Z,19Z)) (SMP19201); De Novo Triacylglycerol Biosynthesis TG(20:0/24:1(15Z)/22:6(4Z,7Z,10Z,13Z,16Z,19Z)) (SMP19202); De Novo Triacylglycerol Biosynthesis TG(20:0/24:1(15Z)/24:0) (SMP19182); De Novo Triacylglycerol Biosynthesis TG(20:0/24:1(15Z)/24:1(15Z)) (SMP19190); De Novo Triacylglycerol Biosynthesis TG(20:0/8:0/10:0) (SMP26216); De Novo Triacylglycerol Biosynthesis TG(20:0/8:0/12:0) (SMP26261); De Novo Triacylglycerol Biosynthesis TG(20:0/8:0/13:0) (SMP26214); De Novo Triacylglycerol Biosynthesis TG(20:0/8:0/14:0) (SMP26145); De Novo Triacylglycerol Biosynthesis TG(20:0/8:0/15:0) (SMP26192); De Novo Triacylglycerol Biosynthesis TG(20:0/8:0/16:0) (SMP26185); De Novo Triacylglycerol Biosynthesis TG(20:0/8:0/17:0) (SMP26259); De Novo Triacylglycerol Biosynthesis TG(20:0/8:0/18:0) (SMP26266); De Novo Triacylglycerol Biosynthesis TG(20:0/8:0/19:0) (SMP26240); De Novo Triacylglycerol Biosynthesis TG(20:0/8:0/21:0) (SMP26144); De Novo Triacylglycerol Biosynthesis TG(20:0/8:0/22:0) (SMP26160); De Novo Triacylglycerol Biosynthesis TG(20:0/8:0/8:0) (SMP26273); De Novo Triacylglycerol Biosynthesis TG(20:0/8:0/a-13:0) (SMP33908); De Novo Triacylglycerol Biosynthesis TG(20:0/8:0/a-15:0) (SMP33909); De Novo Triacylglycerol Biosynthesis TG(20:0/8:0/a-17:0) (SMP33910); De Novo Triacylglycerol Biosynthesis TG(20:0/8:0/a-21:0) (SMP33911); De Novo Triacylglycerol Biosynthesis TG(20:0/8:0/a-25:0) (SMP33912); De Novo Triacylglycerol Biosynthesis TG(20:0/8:0/i-12:0) (SMP33913); De Novo Triacylglycerol Biosynthesis TG(20:0/8:0/i-13:0) (SMP33914); De Novo Triacylglycerol Biosynthesis TG(20:0/8:0/i-14:0) (SMP33915); De Novo Triacylglycerol Biosynthesis TG(20:0/8:0/i-15:0) (SMP33916); De Novo Triacylglycerol Biosynthesis TG(20:0/8:0/i-16:0) (SMP33917); De Novo Triacylglycerol Biosynthesis TG(20:0/8:0/i-17:0) (SMP33918); De Novo Triacylglycerol Biosynthesis TG(20:0/8:0/i-18:0) (SMP33919); De Novo Triacylglycerol Biosynthesis TG(20:0/8:0/i-19:0) (SMP33920); De Novo Triacylglycerol Biosynthesis TG(20:0/8:0/i-20:0) (SMP33921); De Novo Triacylglycerol Biosynthesis TG(20:0/8:0/i-21:0) (SMP33922); De Novo Triacylglycerol Biosynthesis TG(20:0/8:0/i-22:0) (SMP33923); De Novo Triacylglycerol Biosynthesis TG(20:0/8:0/i-24:0) (SMP33924); De Novo Triacylglycerol Biosynthesis TG(20:0/a-13:0/10:0) (SMP33925); De Novo Triacylglycerol Biosynthesis TG(20:0/a-13:0/12:0) (SMP33926); De Novo Triacylglycerol Biosynthesis TG(20:0/a-13:0/13:0) (SMP33927); De Novo Triacylglycerol Biosynthesis TG(20:0/a-13:0/14:0) (SMP33928); De Novo Triacylglycerol Biosynthesis TG(20:0/a-13:0/15:0) (SMP33929); De Novo Triacylglycerol Biosynthesis TG(20:0/a-13:0/16:0) (SMP33930); De Novo Triacylglycerol Biosynthesis TG(20:0/a-13:0/17:0) (SMP33931); De Novo Triacylglycerol Biosynthesis TG(20:0/a-13:0/18:0) (SMP33932); De Novo Triacylglycerol Biosynthesis TG(20:0/a-13:0/19:0) (SMP33933); De Novo Triacylglycerol Biosynthesis TG(20:0/a-13:0/21:0) (SMP33934); De Novo Triacylglycerol Biosynthesis TG(20:0/a-13:0/22:0) (SMP33935); De Novo Triacylglycerol Biosynthesis TG(20:0/a-13:0/8:0) (SMP33936); De Novo Triacylglycerol Biosynthesis TG(20:0/a-13:0/a-13:0) (SMP33937); De Novo Triacylglycerol Biosynthesis TG(20:0/a-13:0/a-15:0) (SMP33938); De Novo Triacylglycerol Biosynthesis TG(20:0/a-13:0/a-17:0) (SMP33939); De Novo Triacylglycerol Biosynthesis TG(20:0/a-13:0/a-21:0) (SMP33940); De Novo Triacylglycerol Biosynthesis TG(20:0/a-13:0/a-25:0) (SMP33941); De Novo Triacylglycerol Biosynthesis TG(20:0/a-13:0/i-12:0) (SMP33942); De Novo Triacylglycerol Biosynthesis TG(20:0/a-13:0/i-13:0) (SMP33943); De Novo Triacylglycerol Biosynthesis TG(20:0/a-13:0/i-14:0) (SMP33944); De Novo Triacylglycerol Biosynthesis TG(20:0/a-13:0/i-15:0) (SMP33945); De Novo Triacylglycerol Biosynthesis TG(20:0/a-13:0/i-16:0) (SMP33946); De Novo Triacylglycerol Biosynthesis TG(20:0/a-13:0/i-17:0) (SMP33947); De Novo Triacylglycerol Biosynthesis TG(20:0/a-13:0/i-18:0) (SMP33948); De Novo Triacylglycerol Biosynthesis TG(20:0/a-13:0/i-19:0) (SMP33949); De Novo Triacylglycerol Biosynthesis TG(20:0/a-13:0/i-20:0) (SMP33950); De Novo Triacylglycerol Biosynthesis TG(20:0/a-13:0/i-21:0) (SMP33951); De Novo Triacylglycerol Biosynthesis TG(20:0/a-13:0/i-22:0) (SMP33952); De Novo Triacylglycerol Biosynthesis TG(20:0/a-13:0/i-24:0) (SMP33953); De Novo Triacylglycerol Biosynthesis TG(20:0/a-15:0/10:0) (SMP33954); De Novo Triacylglycerol Biosynthesis TG(20:0/a-15:0/12:0) (SMP33955); De Novo Triacylglycerol Biosynthesis TG(20:0/a-15:0/13:0) (SMP33956); De Novo Triacylglycerol Biosynthesis TG(20:0/a-15:0/14:0) (SMP33957); De Novo Triacylglycerol Biosynthesis TG(20:0/a-15:0/15:0) (SMP33958); De Novo Triacylglycerol Biosynthesis TG(20:0/a-15:0/16:0) (SMP33959); De Novo Triacylglycerol Biosynthesis TG(20:0/a-15:0/17:0) (SMP33960); De Novo Triacylglycerol Biosynthesis TG(20:0/a-15:0/18:0) (SMP33961); De Novo Triacylglycerol Biosynthesis TG(20:0/a-15:0/19:0) (SMP33962); De Novo Triacylglycerol Biosynthesis TG(20:0/a-15:0/21:0) (SMP33963); De Novo Triacylglycerol Biosynthesis TG(20:0/a-15:0/22:0) (SMP33964); De Novo Triacylglycerol Biosynthesis TG(20:0/a-15:0/8:0) (SMP33965); De Novo Triacylglycerol Biosynthesis TG(20:0/a-15:0/a-13:0) (SMP33966); De Novo Triacylglycerol Biosynthesis TG(20:0/a-15:0/a-15:0) (SMP33967); De Novo Triacylglycerol Biosynthesis TG(20:0/a-15:0/a-17:0) (SMP33968); De Novo Triacylglycerol Biosynthesis TG(20:0/a-15:0/a-21:0) (SMP33969); De Novo Triacylglycerol Biosynthesis TG(20:0/a-15:0/a-25:0) (SMP33970); De Novo Triacylglycerol Biosynthesis TG(20:0/a-15:0/i-12:0) (SMP33971); De Novo Triacylglycerol Biosynthesis TG(20:0/a-15:0/i-13:0) (SMP33972); De Novo Triacylglycerol Biosynthesis TG(20:0/a-15:0/i-14:0) (SMP33973); De Novo Triacylglycerol Biosynthesis TG(20:0/a-15:0/i-15:0) (SMP33974); De Novo Triacylglycerol Biosynthesis TG(20:0/a-15:0/i-16:0) (SMP33975); De Novo Triacylglycerol Biosynthesis TG(20:0/a-15:0/i-17:0) (SMP33976); De Novo Triacylglycerol Biosynthesis TG(20:0/a-15:0/i-18:0) (SMP33977); De Novo Triacylglycerol Biosynthesis TG(20:0/a-15:0/i-19:0) (SMP33978); De Novo Triacylglycerol Biosynthesis TG(20:0/a-15:0/i-20:0) (SMP33979); De Novo Triacylglycerol Biosynthesis TG(20:0/a-15:0/i-21:0) (SMP33980); De Novo Triacylglycerol Biosynthesis TG(20:0/a-15:0/i-22:0) (SMP33981); De Novo Triacylglycerol Biosynthesis TG(20:0/a-15:0/i-24:0) (SMP33982); De Novo Triacylglycerol Biosynthesis TG(20:0/a-17:0/10:0) (SMP33983); De Novo Triacylglycerol Biosynthesis TG(20:0/a-17:0/12:0) (SMP33984); De Novo Triacylglycerol Biosynthesis TG(20:0/a-17:0/13:0) (SMP33985); De Novo Triacylglycerol Biosynthesis TG(20:0/a-17:0/14:0) (SMP33986); De Novo Triacylglycerol Biosynthesis TG(20:0/a-17:0/15:0) (SMP33987); De Novo Triacylglycerol Biosynthesis TG(20:0/a-17:0/16:0) (SMP33988); De Novo Triacylglycerol Biosynthesis TG(20:0/a-17:0/17:0) (SMP33989); De Novo Triacylglycerol Biosynthesis TG(20:0/a-17:0/18:0) (SMP33990); De Novo Triacylglycerol Biosynthesis TG(20:0/a-17:0/19:0) (SMP33991); De Novo Triacylglycerol Biosynthesis TG(20:0/a-17:0/21:0) (SMP33992); De Novo Triacylglycerol Biosynthesis TG(20:0/a-17:0/22:0) (SMP33993); De Novo Triacylglycerol Biosynthesis TG(20:0/a-17:0/8:0) (SMP33994); De Novo Triacylglycerol Biosynthesis TG(20:0/a-17:0/a-13:0) (SMP33995); De Novo Triacylglycerol Biosynthesis TG(20:0/a-17:0/a-15:0) (SMP33996); De Novo Triacylglycerol Biosynthesis TG(20:0/a-17:0/a-17:0) (SMP33997); De Novo Triacylglycerol Biosynthesis TG(20:0/a-17:0/a-21:0) (SMP33998); De Novo Triacylglycerol Biosynthesis TG(20:0/a-17:0/a-25:0) (SMP33999); De Novo Triacylglycerol Biosynthesis TG(20:0/a-17:0/i-12:0) (SMP34000); De Novo Triacylglycerol Biosynthesis TG(20:0/a-17:0/i-13:0) (SMP34001); De Novo Triacylglycerol Biosynthesis TG(20:0/a-17:0/i-14:0) (SMP34002); De Novo Triacylglycerol Biosynthesis TG(20:0/a-17:0/i-15:0) (SMP34003); De Novo Triacylglycerol Biosynthesis TG(20:0/a-17:0/i-16:0) (SMP34004); De Novo Triacylglycerol Biosynthesis TG(20:0/a-17:0/i-17:0) (SMP34005); De Novo Triacylglycerol Biosynthesis TG(20:0/a-17:0/i-18:0) (SMP34006); De Novo Triacylglycerol Biosynthesis TG(20:0/a-17:0/i-19:0) (SMP34007); De Novo Triacylglycerol Biosynthesis TG(20:0/a-17:0/i-20:0) (SMP34008); De Novo Triacylglycerol Biosynthesis TG(20:0/a-17:0/i-21:0) (SMP34009); De Novo Triacylglycerol Biosynthesis TG(20:0/a-17:0/i-22:0) (SMP34010); De Novo Triacylglycerol Biosynthesis TG(20:0/a-17:0/i-24:0) (SMP34011); De Novo Triacylglycerol Biosynthesis TG(20:0/a-21:0/10:0) (SMP34012); De Novo Triacylglycerol Biosynthesis TG(20:0/a-21:0/12:0) (SMP34013); De Novo Triacylglycerol Biosynthesis TG(20:0/a-21:0/13:0) (SMP34014); De Novo Triacylglycerol Biosynthesis TG(20:0/a-21:0/14:0) (SMP34015); De Novo Triacylglycerol Biosynthesis TG(20:0/a-21:0/15:0) (SMP34016); De Novo Triacylglycerol Biosynthesis TG(20:0/a-21:0/16:0) (SMP34017); De Novo Triacylglycerol Biosynthesis TG(20:0/a-21:0/17:0) (SMP34018); De Novo Triacylglycerol Biosynthesis TG(20:0/a-21:0/18:0) (SMP34019); De Novo Triacylglycerol Biosynthesis TG(20:0/a-21:0/19:0) (SMP34020); De Novo Triacylglycerol Biosynthesis TG(20:0/a-21:0/21:0) (SMP34021); De Novo Triacylglycerol Biosynthesis TG(20:0/a-21:0/22:0) (SMP34022); De Novo Triacylglycerol Biosynthesis TG(20:0/a-21:0/8:0) (SMP34023); De Novo Triacylglycerol Biosynthesis TG(20:0/a-21:0/a-13:0) (SMP34024); De Novo Triacylglycerol Biosynthesis TG(20:0/a-21:0/a-15:0) (SMP34025); De Novo Triacylglycerol Biosynthesis TG(20:0/a-21:0/a-17:0) (SMP34026); De Novo Triacylglycerol Biosynthesis TG(20:0/a-21:0/a-21:0) (SMP34027); De Novo Triacylglycerol Biosynthesis TG(20:0/a-21:0/a-25:0) (SMP34028); De Novo Triacylglycerol Biosynthesis TG(20:0/a-21:0/i-12:0) (SMP34029); De Novo Triacylglycerol Biosynthesis TG(20:0/a-21:0/i-13:0) (SMP34030); De Novo Triacylglycerol Biosynthesis TG(20:0/a-21:0/i-14:0) (SMP34031); De Novo Triacylglycerol Biosynthesis TG(20:0/a-21:0/i-15:0) (SMP34032); De Novo Triacylglycerol Biosynthesis TG(20:0/a-21:0/i-16:0) (SMP34033); De Novo Triacylglycerol Biosynthesis TG(20:0/a-21:0/i-17:0) (SMP34034); De Novo Triacylglycerol Biosynthesis TG(20:0/a-21:0/i-18:0) (SMP34035); De Novo Triacylglycerol Biosynthesis TG(20:0/a-21:0/i-19:0) (SMP34036); De Novo Triacylglycerol Biosynthesis TG(20:0/a-21:0/i-20:0) (SMP34037); De Novo Triacylglycerol Biosynthesis TG(20:0/a-21:0/i-21:0) (SMP34038); De Novo Triacylglycerol Biosynthesis TG(20:0/a-21:0/i-22:0) (SMP34039); De Novo Triacylglycerol Biosynthesis TG(20:0/a-21:0/i-24:0) (SMP34040); De Novo Triacylglycerol Biosynthesis TG(20:0/a-25:0/10:0) (SMP34041); De Novo Triacylglycerol Biosynthesis TG(20:0/a-25:0/12:0) (SMP34042); De Novo Triacylglycerol Biosynthesis TG(20:0/a-25:0/13:0) (SMP34043); De Novo Triacylglycerol Biosynthesis TG(20:0/a-25:0/14:0) (SMP34044); De Novo Triacylglycerol Biosynthesis TG(20:0/a-25:0/15:0) (SMP34045); De Novo Triacylglycerol Biosynthesis TG(20:0/a-25:0/16:0) (SMP34046); De Novo Triacylglycerol Biosynthesis TG(20:0/a-25:0/17:0) (SMP34047); De Novo Triacylglycerol Biosynthesis TG(20:0/a-25:0/18:0) (SMP34048); De Novo Triacylglycerol Biosynthesis TG(20:0/a-25:0/19:0) (SMP34049); De Novo Triacylglycerol Biosynthesis TG(20:0/a-25:0/21:0) (SMP34050); De Novo Triacylglycerol Biosynthesis TG(20:0/a-25:0/22:0) (SMP34051); De Novo Triacylglycerol Biosynthesis TG(20:0/a-25:0/8:0) (SMP34052); De Novo Triacylglycerol Biosynthesis TG(20:0/a-25:0/a-13:0) (SMP34053); De Novo Triacylglycerol Biosynthesis TG(20:0/a-25:0/a-15:0) (SMP34054); De Novo Triacylglycerol Biosynthesis TG(20:0/a-25:0/a-17:0) (SMP34055); De Novo Triacylglycerol Biosynthesis TG(20:0/a-25:0/a-21:0) (SMP34056); De Novo Triacylglycerol Biosynthesis TG(20:0/a-25:0/a-25:0) (SMP34057); De Novo Triacylglycerol Biosynthesis TG(20:0/a-25:0/i-12:0) (SMP34058); De Novo Triacylglycerol Biosynthesis TG(20:0/a-25:0/i-13:0) (SMP34059); De Novo Triacylglycerol Biosynthesis TG(20:0/a-25:0/i-14:0) (SMP34060); De Novo Triacylglycerol Biosynthesis TG(20:0/a-25:0/i-15:0) (SMP34061); De Novo Triacylglycerol Biosynthesis TG(20:0/a-25:0/i-16:0) (SMP34062); De Novo Triacylglycerol Biosynthesis TG(20:0/a-25:0/i-17:0) (SMP34063); De Novo Triacylglycerol Biosynthesis TG(20:0/a-25:0/i-18:0) (SMP34064); De Novo Triacylglycerol Biosynthesis TG(20:0/a-25:0/i-19:0) (SMP34065); De Novo Triacylglycerol Biosynthesis TG(20:0/a-25:0/i-20:0) (SMP34066); De Novo Triacylglycerol Biosynthesis TG(20:0/a-25:0/i-21:0) (SMP34067); De Novo Triacylglycerol Biosynthesis TG(20:0/a-25:0/i-22:0) (SMP34068); De Novo Triacylglycerol Biosynthesis TG(20:0/a-25:0/i-24:0) (SMP34069); De Novo Triacylglycerol Biosynthesis TG(20:0/i-12:0/10:0) (SMP34070); De Novo Triacylglycerol Biosynthesis TG(20:0/i-12:0/12:0) (SMP34071); De Novo Triacylglycerol Biosynthesis TG(20:0/i-12:0/13:0) (SMP34072); De Novo Triacylglycerol Biosynthesis TG(20:0/i-12:0/14:0) (SMP34073); De Novo Triacylglycerol Biosynthesis TG(20:0/i-12:0/15:0) (SMP34074); De Novo Triacylglycerol Biosynthesis TG(20:0/i-12:0/16:0) (SMP34075); De Novo Triacylglycerol Biosynthesis TG(20:0/i-12:0/17:0) (SMP34076); De Novo Triacylglycerol Biosynthesis TG(20:0/i-12:0/18:0) (SMP34077); De Novo Triacylglycerol Biosynthesis TG(20:0/i-12:0/19:0) (SMP34078); De Novo Triacylglycerol Biosynthesis TG(20:0/i-12:0/21:0) (SMP34079); De Novo Triacylglycerol Biosynthesis TG(20:0/i-12:0/22:0) (SMP34080); De Novo Triacylglycerol Biosynthesis TG(20:0/i-12:0/8:0) (SMP34081); De Novo Triacylglycerol Biosynthesis TG(20:0/i-12:0/a-13:0) (SMP34082); De Novo Triacylglycerol Biosynthesis TG(20:0/i-12:0/a-15:0) (SMP34083); De Novo Triacylglycerol Biosynthesis TG(20:0/i-12:0/a-17:0) (SMP34084); De Novo Triacylglycerol Biosynthesis TG(20:0/i-12:0/a-21:0) (SMP34085); De Novo Triacylglycerol Biosynthesis TG(20:0/i-12:0/a-25:0) (SMP34086); De Novo Triacylglycerol Biosynthesis TG(20:0/i-12:0/i-12:0) (SMP34087)